One subsystem of blankName (saracardoso/Metabolic_Models), a genome-scale metabolic model of Homo sapiens: 4034 reactions and 586 genes (part 10 of 21).

1500. MAR00207
   (7Z)-tetradecenoic acid [cytosol] + ATP [cytosol] + H2O [cytosol] -> (7Z)-tetradecenoic acid [extracellular] + ADP [cytosol] + H+ [cytosol] + Pi [cytosol]
   Genes: ABCA1 Closed in the default model.

1501. MAR00199
   (9E)-tetradecenoic acid [extracellular] -> (9E)-tetradecenoic acid [cytosol]
   Genes: SLC27A6 or FABP3 or SLC27A1 or CD36 or SLC27A3 or FABP2 or FABP1 or FABP7 or FABP5 or SLC27A4 or FABP6 or FABP4 or FABP12 or FABP9 Closed in the default model.

1502. MAR00202
   (9E)-tetradecenoic acid [cytosol] + ATP [cytosol] + H2O [cytosol] -> (9E)-tetradecenoic acid [extracellular] + ADP [cytosol] + H+ [cytosol] + Pi [cytosol]
   Genes: ABCA1 Closed in the default model.

1503. MAR00416
   (9Z,12Z,15Z,18Z)-TTA [extracellular] -> (9Z,12Z,15Z,18Z)-TTA [cytosol]
   Genes: SLC27A6 or FABP3 or SLC27A1 or CD36 or SLC27A3 or FABP2 or FABP1 or FABP7 or FABP5 or SLC27A4 or FABP6 or FABP4 or FABP12 or FABP9 Closed in the default model.

1504. MAR00419
   (9Z,12Z,15Z,18Z)-TTA [cytosol] + ATP [cytosol] + H2O [cytosol] -> (9Z,12Z,15Z,18Z)-TTA [extracellular] + ADP [cytosol] + H+ [cytosol] + Pi [cytosol]
   Genes: ABCA1 Closed in the default model.

1505. MAR00368
   (9Z,12Z,15Z,18Z,21Z)-TPA [extracellular] -> (9Z,12Z,15Z,18Z,21Z)-TPA [cytosol]
   Genes: SLC27A6 or FABP3 or SLC27A1 or CD36 or SLC27A3 or FABP2 or FABP1 or FABP7 or FABP5 or SLC27A4 or FABP6 or FABP4 or FABP12 or FABP9 Closed in the default model.

1506. MAR00371
   (9Z,12Z,15Z,18Z,21Z)-TPA [cytosol] + ATP [cytosol] + H2O [cytosol] -> (9Z,12Z,15Z,18Z,21Z)-TPA [extracellular] + ADP [cytosol] + H+ [cytosol] + Pi [cytosol]
   Genes: ABCA1 Closed in the default model.

1507. MAR00388
   10,13,16,19-docosatetraenoic acid [extracellular] -> 10,13,16,19-docosatetraenoic acid [cytosol]
   Genes: SLC27A6 or FABP3 or SLC27A1 or CD36 or SLC27A3 or FABP2 or FABP1 or FABP7 or FABP5 or SLC27A4 or FABP6 or FABP4 or FABP12 or FABP9 Closed in the default model.

1508. MAR00391
   10,13,16,19-docosatetraenoic acid [cytosol] + ATP [cytosol] + H2O [cytosol] -> 10,13,16,19-docosatetraenoic acid [extracellular] + ADP [cytosol] + H+ [cytosol] + Pi [cytosol]
   Genes: ABCA1 Closed in the default model.

1509. MAR00436
   10,13,16-docosatriynoic acid [extracellular] -> 10,13,16-docosatriynoic acid [cytosol]
   Genes: SLC27A6 or FABP3 or SLC27A1 or CD36 or SLC27A3 or FABP2 or FABP1 or FABP7 or FABP5 or SLC27A4 or FABP6 or FABP4 or FABP12 or FABP9 Closed in the default model.

1510. MAR00439
   10,13,16-docosatriynoic acid [cytosol] + ATP [cytosol] + H2O [cytosol] -> 10,13,16-docosatriynoic acid [extracellular] + ADP [cytosol] + H+ [cytosol] + Pi [cytosol]
   Genes: ABCA1

1511. MAR00392
   12,15,18,21-tetracosatetraenoic acid [extracellular] -> 12,15,18,21-tetracosatetraenoic acid [cytosol]
   Genes: SLC27A6 or FABP3 or SLC27A1 or CD36 or SLC27A3 or FABP2 or FABP1 or FABP7 or FABP5 or SLC27A4 or FABP6 or FABP4 or FABP12 or FABP9 Closed in the default model.

1512. MAR00395
   12,15,18,21-tetracosatetraenoic acid [cytosol] + ATP [cytosol] + H2O [cytosol] -> 12,15,18,21-tetracosatetraenoic acid [extracellular] + ADP [cytosol] + H+ [cytosol] + Pi [cytosol]
   Genes: ABCA1

1513. MAR00384
   13,16,19-docosatrienoic acid [extracellular] -> 13,16,19-docosatrienoic acid [cytosol]
   Genes: SLC27A6 or FABP3 or SLC27A1 or CD36 or SLC27A3 or FABP2 or FABP1 or FABP7 or FABP5 or SLC27A4 or FABP6 or FABP4 or FABP12 or FABP9 Closed in the default model.

1514. MAR00387
   13,16,19-docosatrienoic acid [cytosol] + ATP [cytosol] + H2O [cytosol] -> 13,16,19-docosatrienoic acid [extracellular] + ADP [cytosol] + H+ [cytosol] + Pi [cytosol]
   Genes: ABCA1

1515. MAR00232
   7-palmitoleic acid [extracellular] -> 7-palmitoleic acid [cytosol]
   Genes: SLC27A6 or FABP3 or SLC27A1 or CD36 or SLC27A3 or FABP2 or FABP1 or FABP7 or FABP5 or SLC27A4 or FABP6 or FABP4 or FABP12 or FABP9 Closed in the default model.

1516. MAR00235
   7-palmitoleic acid [cytosol] + ATP [cytosol] + H2O [cytosol] -> 7-palmitoleic acid [extracellular] + ADP [cytosol] + H+ [cytosol] + Pi [cytosol]
   Genes: ABCA1 Closed in the default model.

1517. MAR00300
   8,11-eicosadienoic acid [extracellular] -> 8,11-eicosadienoic acid [cytosol]
   Genes: SLC27A6 or FABP3 or SLC27A1 or CD36 or SLC27A3 or FABP2 or FABP1 or FABP7 or FABP5 or SLC27A4 or FABP6 or FABP4 or FABP12 or FABP9 Closed in the default model.

1518. MAR00303
   8,11-eicosadienoic acid [cytosol] + ATP [cytosol] + H2O [cytosol] -> 8,11-eicosadienoic acid [extracellular] + ADP [cytosol] + H+ [cytosol] + Pi [cytosol]
   Genes: ABCA1 Closed in the default model.

1519. MAR00296
   9-eicosenoic acid [extracellular] -> 9-eicosenoic acid [cytosol]
   Genes: SLC27A6 or FABP3 or SLC27A1 or CD36 or SLC27A3 or FABP2 or FABP1 or FABP7 or FABP5 or SLC27A4 or FABP6 or FABP4 or FABP12 or FABP9

1520. MAR00299
   9-eicosenoic acid [cytosol] + ATP [cytosol] + H2O [cytosol] -> 9-eicosenoic acid [extracellular] + ADP [cytosol] + H+ [cytosol] + Pi [cytosol]
   Genes: ABCA1 Closed in the default model.

1521. MAR00244
   9-heptadecylenic acid [extracellular] -> 9-heptadecylenic acid [cytosol]
   Genes: SLC27A6 or FABP3 or SLC27A1 or CD36 or SLC27A3 or FABP2 or FABP1 or FABP7 or FABP5 or SLC27A4 or FABP6 or FABP4 or FABP12 or FABP9 Closed in the default model.

1522. MAR00247
   9-heptadecylenic acid [cytosol] + ATP [cytosol] + H2O [cytosol] -> 9-heptadecylenic acid [extracellular] + ADP [cytosol] + H+ [cytosol] + Pi [cytosol]
   Genes: ABCA1 Closed in the default model.

1523. MAR00412
   adrenic acid [extracellular] -> adrenic acid [cytosol]
   Genes: SLC27A6 or FABP3 or SLC27A1 or CD36 or SLC27A3 or FABP2 or FABP1 or FABP7 or FABP5 or SLC27A4 or FABP6 or FABP4 or FABP12 or FABP9

1524. MAR00415
   adrenic acid [cytosol] + ATP [cytosol] + H2O [cytosol] -> ADP [cytosol] + adrenic acid [extracellular] + H+ [cytosol] + Pi [cytosol]
   Genes: ABCA1 Closed in the default model.

1525. MAR08944, EC 6.2.1.-
   adrenic acid [extracellular] + Na+ [extracellular] -> adrenic acid [cytosol] + Na+ [cytosol]
   Genes: SLC27A6 or SLC27A1 or SLC27A3 or SLC27A4 Closed in the default model.

1526. MAR00312
   behenic acid [extracellular] -> behenic acid [cytosol]
   Genes: SLC27A6 or FABP3 or SLC27A1 or CD36 or SLC27A3 or FABP2 or FABP1 or FABP7 or FABP5 or SLC27A4 or FABP6 or FABP4 or FABP12 or FABP9

1527. MAR00317
   ATP [cytosol] + behenic acid [cytosol] + H2O [cytosol] -> ADP [cytosol] + behenic acid [extracellular] + H+ [cytosol] + Pi [cytosol]
   Genes: ABCA1 Closed in the default model.

1528. MAR00340
   cerotic acid [extracellular] -> cerotic acid [cytosol]
   Genes: SLC27A6 or FABP3 or SLC27A1 or CD36 or SLC27A3 or FABP2 or FABP1 or FABP7 or FABP5 or SLC27A4 or FABP6 or FABP4 or FABP12 or FABP9 Closed in the default model.

1529. MAR00343
   ATP [cytosol] + cerotic acid [cytosol] + H2O [cytosol] -> ADP [cytosol] + cerotic acid [extracellular] + H+ [cytosol] + Pi [cytosol]
   Genes: ABCA1

1530. MAR00322
   cis-cetoleic acid [extracellular] -> cis-cetoleic acid [cytosol]
   Genes: SLC27A6 or FABP3 or SLC27A1 or CD36 or SLC27A3 or FABP2 or FABP1 or FABP7 or FABP5 or SLC27A4 or FABP6 or FABP4 or FABP12 or FABP9 Closed in the default model.

1531. MAR00325
   ATP [cytosol] + cis-cetoleic acid [cytosol] + H2O [cytosol] -> ADP [cytosol] + cis-cetoleic acid [extracellular] + H+ [cytosol] + Pi [cytosol]
   Genes: ABCA1

1532. MAR00318
   cis-erucic acid [extracellular] -> cis-erucic acid [cytosol]
   Genes: SLC27A6 or FABP3 or SLC27A1 or CD36 or SLC27A3 or FABP2 or FABP1 or FABP7 or FABP5 or SLC27A4 or FABP6 or FABP4 or FABP12 or FABP9

1533. MAR00321
   ATP [cytosol] + cis-erucic acid [cytosol] + H2O [cytosol] -> ADP [cytosol] + cis-erucic acid [extracellular] + H+ [cytosol] + Pi [cytosol]
   Genes: ABCA1 Closed in the default model.

1534. MAR00292
   cis-gondoic acid [extracellular] -> cis-gondoic acid [cytosol]
   Genes: SLC27A6 or FABP3 or SLC27A1 or CD36 or SLC27A3 or FABP2 or FABP1 or FABP7 or FABP5 or SLC27A4 or FABP6 or FABP4 or FABP12 or FABP9

1535. MAR00295
   ATP [cytosol] + cis-gondoic acid [cytosol] + H2O [cytosol] -> ADP [cytosol] + cis-gondoic acid [extracellular] + H+ [cytosol] + Pi [cytosol]
   Genes: ABCA1 Closed in the default model.

1536. Transport of 11-Cis-Eicosenoate, Active
   ATP [cytosol] + cis-gondoic acid [extracellular] + H2O [cytosol] -> ADP [cytosol] + cis-gondoic acid [cytosol] + H+ [cytosol] + Pi [cytosol]
   Genes: SLC27A5 or SLC27A6 or SLC27A1 or SLC27A2 or SLC27A3 or SLC27A4
   Evidence: PMID 16868315, 17901542, 16357361, 17495600 Closed in the default model.

1537. MAR00258
   cis-vaccenic acid [extracellular] -> cis-vaccenic acid [cytosol]
   Genes: SLC27A6 or FABP3 or SLC27A1 or CD36 or SLC27A3 or FABP2 or FABP1 or FABP7 or FABP5 or SLC27A4 or FABP6 or FABP4 or FABP12 or FABP9 Closed in the default model.

1538. MAR00261
   ATP [cytosol] + cis-vaccenic acid [cytosol] + H2O [cytosol] -> ADP [cytosol] + cis-vaccenic acid [extracellular] + H+ [cytosol] + Pi [cytosol]
   Genes: ABCA1

1539. MAR00376
   DHA [extracellular] -> DHA [cytosol]
   Genes: SLC27A6 or FABP3 or SLC27A1 or CD36 or SLC27A3 or FABP2 or FABP1 or FABP7 or FABP5 or SLC27A4 or FABP6 or FABP4 or FABP12 or FABP9

1540. MAR00379
   ATP [cytosol] + DHA [cytosol] + H2O [cytosol] -> ADP [cytosol] + DHA [extracellular] + H+ [cytosol] + Pi [cytosol]
   Genes: ABCA1 Closed in the default model.

1541. MAR08945, EC 6.2.1.-
   DHA [extracellular] + Na+ [extracellular] -> DHA [cytosol] + Na+ [cytosol]
   Genes: SLC27A6 or SLC27A1 or SLC27A3 or SLC27A4 Closed in the default model.

1542. MAR00364
   DPA [extracellular] -> DPA [cytosol]
   Genes: SLC27A6 or FABP3 or SLC27A1 or CD36 or SLC27A3 or FABP2 or FABP1 or FABP7 or FABP5 or SLC27A4 or FABP6 or FABP4 or FABP12 or FABP9

1543. MAR00367
   ATP [cytosol] + DPA [cytosol] + H2O [cytosol] -> ADP [cytosol] + DPA [extracellular] + H+ [cytosol] + Pi [cytosol]
   Genes: ABCA1 Closed in the default model.

1544. MAR00282
   eicosanoate [extracellular] -> eicosanoate [cytosol]
   Genes: SLC27A6 or FABP3 or SLC27A1 or CD36 or SLC27A3 or FABP2 or FABP1 or FABP7 or FABP5 or SLC27A4 or FABP6 or FABP4 or FABP12 or FABP9 Closed in the default model.

1545. MAR00287
   ATP [cytosol] + eicosanoate [cytosol] + H2O [cytosol] -> ADP [cytosol] + eicosanoate [extracellular] + H+ [cytosol] + Pi [cytosol]
   Genes: ABCA1 Closed in the default model.

1546. MAR08942, EC 6.2.1.-
   eicosanoate [extracellular] + Na+ [extracellular] -> eicosanoate [cytosol] + Na+ [cytosol]
   Genes: SLC27A6 or SLC27A1 or SLC27A3 or SLC27A4 Closed in the default model.

1547. Uptake of Arachidate
   ATP [cytosol] + CoA [cytosol] + eicosanoate [extracellular] -> AMP [cytosol] + eicosanoyl-CoA [cytosol] + PPi [cytosol]
   Evidence: PMID 10518211, 20086080, 12856180, 26635907

1548. Fatty Acid Intracellular Transport
   eicosanoyl-CoA [cytosol] <-> eicosanoyl-CoA [peroxisome]

1549. MAR00266
   elaidate [extracellular] -> elaidate [cytosol]
   Genes: SLC27A6 or FABP3 or SLC27A1 or CD36 or SLC27A3 or FABP2 or FABP1 or FABP7 or FABP5 or SLC27A4 or FABP6 or FABP4 or FABP12 or FABP9
   Evidence: PMID 12856180, 12883891, 11023036, 1554704, 18021224, 4553030, 793184, 8725559, 8781017, 12739169 Closed in the default model.

1550. MAR00269
   ATP [cytosol] + elaidate [cytosol] + H2O [cytosol] -> ADP [cytosol] + elaidate [extracellular] + H+ [cytosol] + Pi [cytosol]
   Genes: ABCA1
   Evidence: PMID 16858612

1551. MAR00360
   EPA [extracellular] -> EPA [cytosol]
   Genes: SLC27A6 or FABP3 or SLC27A1 or CD36 or SLC27A3 or FABP2 or FABP1 or FABP7 or FABP5 or SLC27A4 or FABP6 or FABP4 or FABP12 or FABP9

1552. MAR00363
   ATP [cytosol] + EPA [cytosol] + H2O [cytosol] -> ADP [cytosol] + EPA [extracellular] + H+ [cytosol] + Pi [cytosol]
   Genes: ABCA1 Closed in the default model.

1553. MAR02575
   EPA [cytosol] <-> EPA [peroxisome]

1554. MAR02564
   EPA [cytosol] <-> EPA [nucleus]

1555. MAR02585, EC 1.14.99.1
   EPA + H+ + NADPH + O2 -> (18R)-HEPE + H2O + NADP+  (cytosol)
   Genes: PTGS2 or PTGS1

1556. Transport (ATP-Dependent) into Extracellular Space, EC 3.6.3.44
   (18R)-HEPE [cytosol] + ATP [cytosol] + H2O [cytosol] -> ADP [cytosol] + H+ [cytosol] + Pi [cytosol] + (18R)-HEPE [extracellular]
   Genes: ABCC1 or ABCC4
   Evidence: PMID 18353444, 23945567

1557. MAR02569
   EPA [cytosol] <-> EPA [endoplasmic reticulum]

1558. MAR00308
   henicosanoic acid [extracellular] -> henicosanoic acid [cytosol]
   Genes: SLC27A6 or FABP3 or SLC27A1 or CD36 or SLC27A3 or FABP2 or FABP1 or FABP7 or FABP5 or SLC27A4 or FABP6 or FABP4 or FABP12 or FABP9

1559. MAR00311
   ATP [cytosol] + H2O [cytosol] + henicosanoic acid [cytosol] -> ADP [cytosol] + H+ [cytosol] + henicosanoic acid [extracellular] + Pi [cytosol]
   Genes: ABCA1 Closed in the default model.

1560. MAR00187
   lauric acid [extracellular] -> lauric acid [cytosol]
   Genes: SLC27A6 or FABP3 or SLC27A1 or CD36 or SLC27A3 or FABP2 or FABP1 or FABP7 or FABP5 or SLC27A4 or FABP6 or FABP4 or FABP12 or FABP9
   Evidence: PMID 12856180, 12883891, 11023036, 1554704, 18021224, 4553030, 793184, 8725559, 8781017, 12739169 Closed in the default model.

1561. MAR00190
   ATP [cytosol] + H2O [cytosol] + lauric acid [cytosol] -> ADP [cytosol] + H+ [cytosol] + lauric acid [extracellular] + Pi [cytosol]
   Genes: CA12 or CA2 or CA9 or CA14 or CA6 or CA1 or NAE1 or CA3 or ABCA1 or AP1G1 or CA4 or CA7 or CA5B or CA5A or CA8 or CA13
   Evidence: PMID 16858612

1562. MAR00330
   lignocerate [extracellular] -> lignocerate [cytosol]
   Genes: SLC27A6 or FABP3 or SLC27A1 or CD36 or SLC27A3 or FABP2 or FABP1 or FABP7 or FABP5 or SLC27A4 or FABP6 or FABP4 or FABP12 or FABP9
   Evidence: PMID 12856180, 12883891, 11023036, 1554704, 18021224, 4553030, 793184, 8725559, 8781017, 12739169 Closed in the default model.

1563. MAR00335
   ATP [cytosol] + H2O [cytosol] + lignocerate [cytosol] -> ADP [cytosol] + H+ [cytosol] + lignocerate [extracellular] + Pi [cytosol]
   Genes: ABCA1
   Evidence: PMID 16858612 Closed in the default model.

1564. MAR08946, EC 6.2.1.-
   lignocerate [extracellular] + Na+ [extracellular] -> lignocerate [cytosol] + Na+ [cytosol]
   Genes: SLC27A6 or SLC27A1 or SLC27A3 or SLC27A4 Closed in the default model.

1565. Lignocerate Transport by FATP
   ATP [cytosol] + CoA [cytosol] + lignocerate [extracellular] -> AMP [cytosol] + PPi [cytosol] + tetracosanoyl-CoA [cytosol]
   Genes: SLC27A1 or SLC27A2

1566. MAR03019
   tetracosanoyl-CoA [cytosol] <-> tetracosanoyl-CoA [peroxisome]
   Genes: ABCD1

1567. Transport of Lignocericyl Coenzyme A from Cytosol to Peroxisome.
   ATP [cytosol] + H2O [cytosol] + tetracosanoyl-CoA [cytosol] -> ADP [cytosol] + H+ [cytosol] + Pi [cytosol] + tetracosanoyl-CoA [peroxisome]
   Genes: ABCD1 and ABCD2
   Evidence: PMID 17039367, 11248239, 18854420

1568. MAR00396
   linoleate [extracellular] -> linoleate [cytosol]
   Genes: SLC27A6 or FABP3 or SLC27A1 or CD36 or SLC27A3 or FABP2 or FABP1 or FABP7 or FABP5 or SLC27A4 or FABP6 or FABP4 or FABP12 or FABP9
   Evidence: PMID 12883891, 12856180, 11023036, 1554704, 18021224, 4553030, 793184, 8725559, 8781017, 12739169

1569. MAR00399
   ATP [cytosol] + H2O [cytosol] + linoleate [cytosol] -> ADP [cytosol] + H+ [cytosol] + linoleate [extracellular] + Pi [cytosol]
   Genes: ABCA1
   Evidence: PMID 16858612 Closed in the default model.

1570. Uptake of Linoleic Acid
   ATP [cytosol] + CoA [cytosol] + linoleate [extracellular] -> AMP [cytosol] + linoleoyl-CoA [cytosol] + PPi [cytosol]
   Genes: SLC27A4
   Evidence: PMID 10518211, 20086080, 12856180, 26635907

1571. MAR03013
   ATP [cytosol] + H2O [cytosol] + linoleoyl-CoA [cytosol] -> ADP [cytosol] + H+ [cytosol] + linoleoyl-CoA [peroxisome] + Pi [cytosol]
   Genes: IDH3G or PDZD4 or ABCD1 or SLC6A8 or PNCK or DUSP9 or SSR4 or SRPK3 or BCAP31 or PLXNB3 or L1CAM
   Evidence: PMID 18619829

1572. Transport Reaction, EC 2.3.1.15
   linoleoyl-CoA [cytosol] <-> linoleoyl-CoA [endoplasmic reticulum]
   Evidence: PMID 17466261

1573. MAR00236
   margaric acid [extracellular] -> margaric acid [cytosol]
   Genes: SLC27A6 or FABP3 or SLC27A1 or CD36 or SLC27A3 or FABP2 or FABP1 or FABP7 or FABP5 or SLC27A4 or FABP6 or FABP4 or FABP12 or FABP9

1574. MAR00239
   ATP [cytosol] + H2O [cytosol] + margaric acid [cytosol] -> ADP [cytosol] + H+ [cytosol] + margaric acid [extracellular] + Pi [cytosol]
   Genes: ABCA1 Closed in the default model.

1575. MAR00304
   mead acid [extracellular] -> mead acid [cytosol]
   Genes: SLC27A6 or FABP3 or SLC27A1 or CD36 or SLC27A3 or FABP2 or FABP1 or FABP7 or FABP5 or SLC27A4 or FABP6 or FABP4 or FABP12 or FABP9 Closed in the default model.

1576. MAR00307
   ATP [cytosol] + H2O [cytosol] + mead acid [cytosol] -> ADP [cytosol] + H+ [cytosol] + mead acid [extracellular] + Pi [cytosol]
   Genes: ABCA1

1577. MAR00195
   myristic acid [extracellular] -> myristic acid [cytosol]
   Genes: SLC27A6 or FABP3 or SLC27A1 or CD36 or SLC27A3 or FABP2 or FABP1 or FABP7 or FABP5 or SLC27A4 or FABP6 or FABP4 or FABP12 or FABP9
   Evidence: PMID 12856180, 12883891, 11023036, 1554704, 18021224, 4553030, 793184, 8725559, 8781017, 12739169 Closed in the default model.

1578. MAR00198
   ATP [cytosol] + H2O [cytosol] + myristic acid [cytosol] -> ADP [cytosol] + H+ [cytosol] + myristic acid [extracellular] + Pi [cytosol]
   Genes: ABCA1
   Evidence: PMID 16858612

1579. Uptake of Hexadecanoate
   ATP [cytosol] + CoA [cytosol] + myristic acid [extracellular] -> AMP [cytosol] + myristoyl-CoA [cytosol] + PPi [cytosol]
   Evidence: PMID 10518211, 20086080, 12856180, 26635907 Closed in the default model.

1580. MAR00017
   SMCFA-blood-pool -> 0.125 butyrate + 0.125 decanoic acid + 0.125 heptylic acid + 0.125 hexanoic acid + 0.125 nonanoic acid + 0.125 octanoic acid + 0.125 undecylic acid + 0.125 valeric acid  (extracellular) Closed in the default model.

1581. MAR00179
   decanoic acid [extracellular] <-> decanoic acid [cytosol]
   Genes: SLC27A6 or FABP3 or SLC27A1 or CD36 or SLC27A3 or FABP2 or FABP1 or FABP7 or FABP5 or SLC27A4 or FABP6 or FABP4 or FABP12 or FABP9
   Evidence: PMID 12856180, 12883891, 11023036, 1554704, 18021224, 4553030, 793184, 8725559, 8781017, 12739169

1582. ATP-Binding Cassette (ABC) Tcdb:3.A.1.211.1, EC 1.3.1.27
   ATP [cytosol] + decanoic acid [cytosol] + H2O [cytosol] -> ADP [cytosol] + decanoic acid [extracellular] + H+ [cytosol] + Pi [cytosol]
   Genes: ABCA1
   Evidence: PMID 16858612 Closed in the default model.

1583. MAR00170
   heptylic acid [extracellular] -> heptylic acid [cytosol]
   Genes: SLC27A6 or FABP3 or SLC27A1 or CD36 or SLC27A3 or FABP2 or FABP1 or FABP7 or FABP5 or SLC27A4 or FABP6 or FABP4 or FABP12 or FABP9 Closed in the default model.

1584. MAR00167
   hexanoic acid [extracellular] <-> hexanoic acid [cytosol]
   Genes: SLC27A6 or FABP3 or SLC27A1 or CD36 or SLC27A3 or FABP2 or FABP1 or FABP7 or FABP5 or SLC27A4 or FABP6 or FABP4 or FABP12 or FABP9

1585. MAR00176
   nonanoic acid [extracellular] <-> nonanoic acid [cytosol]
   Genes: SLC27A6 or FABP3 or SLC27A1 or CD36 or SLC27A3 or FABP2 or FABP1 or FABP7 or FABP5 or SLC27A4 or FABP6 or FABP4 or FABP12 or FABP9

1586. MAR00173
   octanoic acid [extracellular] <-> octanoic acid [cytosol]
   Genes: SLC27A6 or FABP3 or SLC27A1 or CD36 or SLC27A3 or FABP2 or FABP1 or FABP7 or FABP5 or SLC27A4 or FABP6 or FABP4 or FABP12 or FABP9

1587. MAR00183
   undecylic acid [extracellular] -> undecylic acid [cytosol]
   Genes: SLC27A6 or FABP3 or SLC27A1 or CD36 or SLC27A3 or FABP2 or FABP1 or FABP7 or FABP5 or SLC27A4 or FABP6 or FABP4 or FABP12 or FABP9 Closed in the default model.

1588. MAR00164
   valeric acid [extracellular] <-> valeric acid [cytosol]
   Genes: SLC27A6 or FABP3 or SLC27A1 or CD36 or SLC27A3 or FABP2 or FABP1 or FABP7 or FABP5 or SLC27A4 or FABP6 or FABP4 or FABP12 or FABP9

1589. MAR00440
   phytanic acid [extracellular] -> phytanic acid [cytosol]

1590. MAR03478
   phytanic acid [cytosol] -> phytanic acid [peroxisome] Closed in the default model.

1591. MAR00470
   ATP [cytosol] + bile-PC pool [cytosol] + H2O [cytosol] -> ADP [cytosol] + bile-PC pool [extracellular] + H+ [cytosol] + Pi [cytosol]
   Genes: ABCB4
   Evidence: PMID 12663868, 16622704, 17404808 Closed in the default model.

1592. MAR00770
   glucosylceramide pool [cytosol] <-> glucosylceramide pool [extracellular]
   Genes: GLTP

1593. Endocytosis of Glucosylceramide
   ATP [Golgi apparatus] + glucosylceramide pool [extracellular] + H2O [Golgi apparatus] -> ADP [Golgi apparatus] + glucosylceramide pool [Golgi apparatus] + H+ [Golgi apparatus] + Pi [Golgi apparatus] Closed in the default model.

1594. MAR08146
   glucosylceramide pool [cytosol] <-> glucosylceramide pool [Golgi apparatus]
   Genes: CERT1

1595. Vesicle Transport of Glucosylceramide from Golgi to Extracellular
   glucosylceramide pool [Golgi apparatus] -> glucosylceramide pool [extracellular]

1596. Endocytosis of Glucosylceramide
   ATP [lysosome] + glucosylceramide pool [extracellular] + H2O [lysosome] -> ADP [lysosome] + glucosylceramide pool [lysosome] + H+ [lysosome] + Pi [lysosome] Closed in the default model.

1597. MAR00782
   sphingosine-1-phosphate [cytosol] <-> sphingosine-1-phosphate [extracellular]

1598. MAR03858
   D-lactate [extracellular] + H+ [extracellular] -> D-lactate [cytosol] + H+ [cytosol]
   Genes: SLC16A8 or SLC16A6 or SLC16A7 or SLC16A3 or SLC16A1 or SLC16A4 or SLC16A5

1599. MAR08513
   D-lactate [cytosol] + H+ [cytosol] <-> D-lactate [mitochondria] + H+ [mitochondria]
   Genes: SLC16A1

1600. MAR03959
   O2- [cytosol] <-> O2- [extracellular]

1601. MAR03964
   ATP + H2O -> ADP + H+ + Pi  (cytosol) Closed in the default model.

1602. MAR04062
   pyridoxal [cytosol] <-> pyridoxal [extracellular]
   Evidence: PMID 14977409, 4469603

1603. MAR04063
   pyridoxal-phosphate [cytosol] <-> pyridoxal-phosphate [extracellular]
   Evidence: PMID 14977409

1604. MAR04249
   xanthurenate [cytosol] <-> xanthurenate [extracellular]
   Evidence: PMID 18124509, 6027578

1605. MAR04432
   methylimidazoleacetic acid [cytosol] <-> methylimidazoleacetic acid [extracellular]

1606. MAR04847
   adenine [cytosol] -> adenine [extracellular]
   Genes: SLC29A2
   Evidence: PMID 12838422, 168203, 3728675, 8438778, 12006583, 14747464, 16595656, 17187757, 17279066, 6778226, 7479738, 7419607, 1260500 Closed in the default model.

1607. MAR04848
   hypoxanthine [cytosol] <-> hypoxanthine [extracellular]
   Genes: SLC29A2
   Evidence: PMID 12838422, 168203, 3728675, 8438778, 12006583, 14747464, 16595656, 17187757, 17279066, 6778226, 7479738, 7419607, 1260500

1608. MAR04873
   NH3 [cytosol] -> NH3 [extracellular]
   Genes: RHAG
   Evidence: PMID 3888072 Closed in the default model.

1609. MAR04882
   uracil [cytosol] <-> uracil [extracellular]
   Genes: SLC29A2
   Evidence: PMID 12838422, 168203, 3728675, 8438778, 12006583, 14747464, 16595656, 17187757, 17279066, 6778226, 7479738, 7419607, 1260500

1610. MAR04885
   H2O [cytosol] -> H2O [extracellular]
   Genes: AQP6 or SLC5A1 or AQP8 or AQP10 or AQP5 or AQP7 or AQP3 or AQP2 or AQP4 or AQP1 or AQP7B
   Evidence: PMID 3888072, 4684694 Closed in the default model.

1611. MAR04896
   O2 [cytosol] <-> O2 [extracellular]

1612. MAR04910
   3 Na+ [extracellular] + Pi [extracellular] -> 3 Na+ [cytosol] + Pi [cytosol]
   Genes: SLC17A2 or SLC17A3 or SLC17A1 or SLC34A1 or SLC17A4 or SLC34A2
   Evidence: PMID 12750889, 12759754, 12806205, 12811560 Closed in the default model.

1613. MAR04911
   3 Na+ [extracellular] + 2 Pi [extracellular] -> 3 Na+ [cytosol] + 2 Pi [cytosol]
   Genes: SLC20A1 or SLC20A2

1614. MAR04912
   2 Na+ [extracellular] + Pi [extracellular] -> 2 Na+ [cytosol] + Pi [cytosol]
   Genes: SLC20A1 or SLC20A2 or SLC34A3 Closed in the default model.

1615. MAR04919
   CO2 [cytosol] <-> CO2 [extracellular]
   Evidence: PMID 3888072, 911815

1616. MAR04938
   3 Na+ [extracellular] + succinate [extracellular] -> 3 Na+ [cytosol] + succinate [cytosol]
   Genes: SLC13A3
   Evidence: PMID 12739168, 12915942 Closed in the default model.

1617. MAR04939
   2 Na+ [extracellular] + succinate [extracellular] -> 2 Na+ [cytosol] + succinate [cytosol]
   Genes: SLC13A2

1618. MAR04947
   UTP [cytosol] <-> UTP [extracellular]
   Evidence: PMID 179827, 9305892

1619. MAR04948
   acetaldehyde [cytosol] <-> acetaldehyde [extracellular]

1620. MAR04949
   urea [cytosol] <-> urea [extracellular]
   Genes: AQP9 or SLC14A2 or SLC14A1
   Evidence: PMID 10505683, 10747366, 11546670, 12571750, 12856182, 8514890, 9124577

1621. MAR04969
   nicotinamide [cytosol] <-> nicotinamide [extracellular]
   Evidence: PMID 17928533

1622. MAR04980
   thymine [cytosol] -> thymine [extracellular]
   Genes: SLC29A2
   Evidence: PMID 12838422, 168203, 3728675, 8438778, 12006583, 14747464, 16595656, 17187757, 17279066, 6778226, 7479738, 7419607, 1260500 Closed in the default model.

1623. MAR04985
   guanine [cytosol] -> guanine [extracellular]
   Genes: SLC29A2
   Evidence: PMID 12838422, 168203, 3728675, 8438778, 12006583, 14747464, 16595656, 17187757, 17279066, 6778226, 7479738, 7419607, 1260500 Closed in the default model.

1624. MAR04990
   H2S [cytosol] <-> H2S [extracellular]

1625. MAR04993
   pyridoxine [cytosol] <-> pyridoxine [extracellular]
   Evidence: PMID 14977409

1626. MAR04994
   spermidine [cytosol] <-> spermidine [extracellular]
   Genes: SLC22A1
   Evidence: PMID 1526979

1627. MAR04996
   glucosamine [extracellular] -> glucosamine [cytosol]
   Genes: SLC2A1 or SLC2A2 or SLC2A4
   Evidence: PMID 12750891

1628. MAR05000
   ethanol [cytosol] <-> ethanol [extracellular]

1629. MAR05002
   ribitol [cytosol] <-> ribitol [extracellular]
   Evidence: PMID 15234337

1630. MAR05005
   bilirubin [extracellular] + Na+ [extracellular] -> bilirubin [cytosol] + Na+ [cytosol]
   Genes: CP
   Evidence: PMID 11023036, 1554704, 18021224, 4553030, 8725559 Closed in the default model.

1631. MAR05009
   NO [cytosol] <-> NO [extracellular]

1632. MAR05010
   pyridoxamine [cytosol] <-> pyridoxamine [extracellular]
   Evidence: PMID 14977409

1633. MAR05011
   methylglyoxal [cytosol] <-> methylglyoxal [extracellular]

1634. MAR05020
   D-3-amino-isobutanoate [cytosol] -> D-3-amino-isobutanoate [extracellular]

1635. MAR05023
   NH4+ [cytosol] -> NH4+ [extracellular]
   Genes: RHAG Closed in the default model.

1636. MAR05198
   albumin [cytosol] -> albumin [extracellular]
   Evidence: PMID 15843442, 2396980, 3578517, 9160046 Closed in the default model.

1637. MAR05197
   albumin [extracellular] -> albumin [lysosome]
   Evidence: PMID 15843442, 2396980, 3578517, 9160046 Closed in the default model.

1638. MAR05200
   antichymotrypsin [cytosol] -> antichymotrypsin [extracellular] Closed in the default model.

1639. MAR05199
   antichymotrypsin [extracellular] -> antichymotrypsin [lysosome] Closed in the default model.

1640. MAR05202
   antitrypsin [cytosol] -> antitrypsin [extracellular]
   Evidence: PMID 12023832, 15843442, 2396980, 3578517, 7544533, 9160046 Closed in the default model.

1641. MAR05201
   antitrypsin [extracellular] -> antitrypsin [lysosome]
   Evidence: PMID 12023832, 15843442, 2396980, 3578517, 7544533, 9160046 Closed in the default model.

1642. MAR05206
   apoA1 [cytosol] -> apoA1 [extracellular]
   Evidence: PMID 15976321, 16680030 Closed in the default model.

1643. MAR05204
   apoA1 [extracellular] -> apoA1 [lysosome]
   Evidence: PMID 12006608 Closed in the default model.

1644. MAR05213
   fibrinogen [cytosol] -> fibrinogen [extracellular]
   Evidence: PMID 10766195, 11460506, 18676163, 2695254 Closed in the default model.

1645. MAR05212
   fibrinogen [extracellular] -> fibrinogen [lysosome]
   Evidence: PMID 10766195, 11460506, 18676163, 2695254 Closed in the default model.

1646. MAR05215
   haptoglobin [cytosol] -> haptoglobin [extracellular] Closed in the default model.

1647. MAR05214
   haptoglobin [extracellular] -> haptoglobin [lysosome] Closed in the default model.

1648. MAR05216
   plasminogen [cytosol] -> plasminogen [extracellular] Closed in the default model.

1649. MAR05217
   plasminogen [extracellular] -> plasminogen [lysosome] Closed in the default model.

1650. MAR05219
   prothrombin [cytosol] -> prothrombin [extracellular] Closed in the default model.

1651. MAR05218
   prothrombin [extracellular] -> prothrombin [lysosome] Closed in the default model.

1652. MAR05221
   MAM00186c [cytosol] <-> MAM00186s [extracellular]

1653. MAR05220
   MAM00186s [extracellular] -> MAM00186l [lysosome] Closed in the default model.

1654. MAR05231
   LPL [cytosol] -> LPL [extracellular] Closed in the default model.

1655. MAR05232
   HDL remnant [extracellular] -> HDL remnant [lysosome] Closed in the default model.

1656. MAR05236
   HDL [endoplasmic reticulum] -> HDL [extracellular] Closed in the default model.

1657. MAR05237
   LDL remnant [extracellular] -> LDL remnant [lysosome]

1658. MAR05240
   LDL [endoplasmic reticulum] -> LDL [extracellular] Closed in the default model.

1659. MAR05246
   chylomicron remnant [extracellular] -> chylomicron remnant [lysosome]
   Genes: LDLR Closed in the default model.

1660. MAR05295, EC 3.6.3.9
   ATP [cytosol] + H2O [cytosol] + K+ [extracellular] + Na+ [cytosol] -> ADP [cytosol] + H+ [cytosol] + K+ [cytosol] + Na+ [extracellular] + Pi [cytosol]
   Genes: (ATP1B4 and FXYD2 and ATP1A1) or (ATP1A2 and ATP1B2 and FXYD2) or (ATP1A2 and ATP1B3 and FXYD2) or (ATP1B4 and ATP1A3 and FXYD2) or (ATP1A3 and FXYD2 and ATP1B1) or (ATP1A3 and ATP1B2 and FXYD2) or (ATP1B3 and ATP1A3 and FXYD2) or (ATP1B4 and ATP1A4 and FXYD2) or (ATP1A4 and FXYD2 and ATP1B1) or (ATP1B2 and ATP1A4 and FXYD2) or (ATP1B3 and ATP1A4 and FXYD2) or (FXYD2 and ATP1B1 and ATP1A1) or (ATP1B2 and FXYD2 and ATP1A1) or (ATP1B3 and FXYD2 and ATP1A1) or (ATP1A2 and ATP1B4 and FXYD2) or (ATP1A2 and FXYD2 and ATP1B1)
   Evidence: PMID 2835623, 6258180 Closed in the default model.

1661. MAR05296
   methanol [cytosol] <-> methanol [extracellular]

1662. MAR05303
   ATP [cytosol] <-> ATP [extracellular]
   Evidence: PMID 10913128, 11147574, 11557556, 12269403, 14613890, 15210701, 15958381, 17124168, 179827, 18697206, 3031070, 3244197, 9305892

1663. MAR05413
   H+ [extracellular] + Pi [extracellular] -> H+ [cytosol] + Pi [cytosol]
   Genes: SLC20A1 or SLC20A2

1664. MAR05429
   ATP [cytosol] + H2O [cytosol] + 2 K+ [extracellular] + 3 Na+ [cytosol] -> ADP [cytosol] + H+ [cytosol] + 2 K+ [cytosol] + 3 Na+ [extracellular] + Pi [cytosol]
   Genes: (ATP1B4 and FXYD2 and ATP1A1) or (ATP1A2 and ATP1B2 and FXYD2) or (ATP1A2 and ATP1B3 and FXYD2) or (ATP1B4 and ATP1A3 and FXYD2) or (ATP1A3 and FXYD2 and ATP1B1) or (ATP1A3 and ATP1B2 and FXYD2) or (ATP1B3 and ATP1A3 and FXYD2) or (ATP1B4 and ATP1A4 and FXYD2) or (ATP1A4 and FXYD2 and ATP1B1) or (ATP1B2 and ATP1A4 and FXYD2) or (ATP1B3 and ATP1A4 and FXYD2) or (FXYD2 and ATP1B1 and ATP1A1) or (ATP1B2 and FXYD2 and ATP1A1) or (ATP1B3 and FXYD2 and ATP1A1) or (ATP1A2 and ATP1B4 and FXYD2) or (ATP1A2 and FXYD2 and ATP1B1) Closed in the default model.

1665. MAR05430
   H+ [cytosol] + Na+ [extracellular] -> H+ [extracellular] + Na+ [cytosol]
   Genes: SLC9A3 or SLC9A1 or SLC9A2 or SLC9A5 or SLC9A4 or SLC9A9 Closed in the default model.

1666. MAR05433
   K+ [cytosol] -> K+ [extracellular]
   Genes: (ABCC8 and KCNJ8) or (ABCC9 and KCNJ8) or (ABCC8 and KCNJ11) or (ABCC9 and KCNJ11) Closed in the default model.

1667. MAR05435
   2 Na+ [extracellular] + taurolithocholate [extracellular] -> 2 Na+ [cytosol] + taurolithocholate [cytosol]
   Genes: SLC10A1 or SLC10A2
   Evidence: PMID 11076396, 11819755, 17404808, 6384004 Closed in the default model.

1668. MAR05436
   glycolithocholate [extracellular] + 2 Na+ [extracellular] -> glycolithocholate [cytosol] + 2 Na+ [cytosol]
   Genes: SLC10A1 or SLC10A2
   Evidence: PMID 11076396, 11819755, 17404808, 6384004 Closed in the default model.

1669. MAR05437
   2 Na+ [extracellular] + tauroursodeoxycholate [extracellular] -> 2 Na+ [cytosol] + tauroursodeoxycholate [cytosol]
   Genes: SLC10A1 or SLC10A2
   Evidence: PMID 11076396, 11819755, 17404808, 6384004 Closed in the default model.

1670. MAR05438
   glycoursodeoxycholate [extracellular] + 2 Na+ [extracellular] -> glycoursodeoxycholate [cytosol] + 2 Na+ [cytosol]
   Genes: SLC10A1 or SLC10A2
   Evidence: PMID 11076396, 11819755, 17404808, 6384004 Closed in the default model.

1671. MAR05440
   bilirubin [extracellular] -> bilirubin [cytosol]
   Evidence: PMID 12883891, 12856180, 11023036, 1554704, 18021224, 4553030, 793184, 8725559, 8781017, 12739169 Closed in the default model.

1672. MAR05993
   citrate [extracellular] + H+ [extracellular] -> citrate [cytosol] + H+ [cytosol] Closed in the default model.

1673. MAR05994
   citrate [extracellular] + Na+ [extracellular] -> citrate [cytosol] + Na+ [cytosol]
   Genes: SLC13A2 or SLC13A5 Closed in the default model.

1674. MAR05995
   citrate [extracellular] + 2 Na+ [extracellular] -> citrate [cytosol] + 2 Na+ [cytosol]
   Genes: SLC13A2 Closed in the default model.

1675. MAR05996
   citrate [extracellular] + 3 Na+ [extracellular] -> citrate [cytosol] + 3 Na+ [cytosol]
   Genes: SLC7A6 or SLC13A3
   Evidence: PMID 12739168, 12915942 Closed in the default model.

1676. MAR05997
   citrate [extracellular] + 4 Na+ [extracellular] -> citrate [cytosol] + 4 Na+ [cytosol]
   Genes: SLC13A5
   Evidence: PMID 12915942

1677. MAR06057
   Na+ [extracellular] + Pi [extracellular] -> Na+ [cytosol] + Pi [cytosol]
   Genes: SLC17A1
   Evidence: PMID 12811560 Closed in the default model.

1678. MAR06247
   prostaglandin F2alpha [extracellular] -> prostaglandin F2alpha [cytosol]
   Genes: SLC22A2 or SLC22A3 or SLCO2A1 or SLC22A1
   Evidence: PMID 12883891, 12856180, 11023036, 1554704, 18021224, 4553030, 793184, 8725559, 8781017, 12739169

1679. MAR06252
   20-hydroxy-arachidonate [cytosol] -> 20-hydroxy-arachidonate [extracellular]
   Evidence: PMID 12883891, 12856180, 11023036, 1554704, 18021224, 4553030, 793184, 8725559, 8781017, 12739169 Closed in the default model.

1680. MAR06266
   prostaglandin D2 [extracellular] -> prostaglandin D2 [cytosol]
   Genes: SLCO2A1
   Evidence: PMID 12883891, 12856180, 11023036, 1554704, 18021224, 4553030, 793184, 8725559, 8781017, 12739169 Closed in the default model.

1681. MAR06406
   ATP [cytosol] + H2O [cytosol] + lipoic acid [extracellular] + 2 Na+ [extracellular] -> ADP [cytosol] + H+ [cytosol] + lipoic acid [cytosol] + 2 Na+ [cytosol] + Pi [cytosol]
   Genes: SLC5A6
   Evidence: PMID 16415531 Closed in the default model.

1682. MAR06424
   alpha-tocotrienol [cytosol] <-> alpha-tocotrienol [extracellular]

1683. MAR06439
   gamma-tocotrienol [extracellular] -> gamma-tocotrienol [cytosol]

1684. MAR06440
   gamma-tocotrienol [cytosol] -> gamma-tocotrienol [endoplasmic reticulum] Closed in the default model.

1685. MAR06462
   gamma-tocopherol [cytosol] <-> gamma-tocopherol [extracellular]

1686. MAR06474
   alpha-tocopherol [cytosol] <-> alpha-tocopherol [extracellular]
   Genes: NPC1L1 and SCARB1

1687. MAR06512
   FAD [cytosol] <-> FAD [extracellular]
   Genes: MTREX or PHPT1 or MTMR1 or PLPP1 or TRNT1 or MTMR2 or SGPP1 or MTMR6 or PLPP2 or PLPP3 or SGPP2
   Evidence: PMID 14977409, 17466261

1688. MAR06516
   hydrogen-cyanide [cytosol] <-> hydrogen-cyanide [extracellular]

1689. MAR06628
   retinol [extracellular] -> retinol [cytosol]
   Genes: (RBP1 and STRA6 and RBP4) or (RBP2 and STRA6 and RBP4)

1690. MAR06629
   retinol [cytosol] <-> retinol [endoplasmic reticulum]

1691. MAR07109
   benzo[a]pyrene [extracellular] -> benzo[a]pyrene [cytosol] Closed in the default model.

1692. MAR07111
   naphthalene [extracellular] -> naphthalene [cytosol] Closed in the default model.

1693. MAR07113
   aflatoxin B1 [extracellular] -> aflatoxin B1 [cytosol] Closed in the default model.

1694. MAR07115
   trichloroethene [extracellular] -> trichloroethene [cytosol] Closed in the default model.

1695. MAR07117
   bromobenzene [extracellular] -> bromobenzene [cytosol] Closed in the default model.

1696. MAR07119
   7,12-dimethylbenz[a]anthracene [extracellular] -> 7,12-dimethylbenz[a]anthracene [cytosol] Closed in the default model.

1697. MAR07121
   4-(n-nitrosomethylamino)-1-(3-pyridyl)-1-butanone [extracellular] -> 4-(n-nitrosomethylamino)-1-(3-pyridyl)-1-butanone [cytosol]

1698. MAR07123
   1-nitronaphthalene [extracellular] -> 1-nitronaphthalene [cytosol] Closed in the default model.

1699. MAR07125
   1,1-dichloroethylene [extracellular] -> 1,1-dichloroethylene [cytosol] Closed in the default model.

1700. MAR07127
   1,2-dibromoethane [extracellular] -> 1,2-dibromoethane [cytosol] Closed in the default model.

1701. MAR07223
   heparan sulfate proteoglycan [Golgi apparatus] -> heparan sulfate proteoglycan [extracellular]

1702. MAR07224
   heparan sulfate proteoglycan [extracellular] -> heparan sulfate proteoglycan [lysosome]

1703. MAR07253
   xylitol [cytosol] <-> xylitol [extracellular]

1704. MAR07372
   keratan sulfate I [Golgi apparatus] -> keratan sulfate I [extracellular]

1705. MAR07374
   keratan sulfate I [extracellular] -> keratan sulfate I [lysosome]

1706. MAR07453
   keratan sulfate II (core 2-linked) [Golgi apparatus] -> keratan sulfate II (core 2-linked) [extracellular]

Subsystem: Transport reactions